One subsystem of Mycoplasma_pneumoniae_M129_SEED_model (yw595/SEED), a genome-scale metabolic model of Mycoplasmoides pneumoniae M129: 25 reactions and 14 genes.
The model file names no subsystems; reactions are grouped by the subsystem or pathway that their identifiers have in BiGG, VMH, KEGG or MetaCyc, so a group may be only a fragment of its pathway.

reaction | equation | compartment | EC | gene rule | PMID
Deoxycytidine aminohydrolase | H2O + H+ + Deoxycytidine => NH3 + Deoxyuridine | cytosol | 3.5.4.5 | peg.65 | -
ATP:deoxyuridine 5'-phosphotransferase | ATP + Deoxyuridine <=> ADP + dUMP | cytosol | 2.7.1.21 | peg.44 | -
5,10-Methylenetetrahydrofolate:dUMP C-methyltransferase | 5-10-Methylenetetrahydrofolate + dUMP => dTMP + Dihydrofolate | cytosol | 2.1.1.45 | peg.320 | -
ATP:dTMP phosphotransferase | ATP + dTMP <=> ADP + dTDP | cytosol | 2.7.4.9 | peg.6 | -
ATP:nucleoside-diphosphate phosphatransferase | ATP + dTDP <=> ADP + TTP | cytosol | 2.7.4.6 | MANUAL | -
ATP:thymidine 5'-phosphotransferase | ATP + Thymidine <=> ADP + dTMP | cytosol | 2.7.1.21 | peg.44 | -
ATP:dTMP phosphotransferase | ATP + dUMP <=> ADP + dUDP | cytosol | 2.7.4.4 | peg.633 | -
ATP:nucleoside-diphosphate phosphatransferase | ATP + dUDP <=> ADP + dUTP | cytosol | 2.7.4.6 | MANUAL | -
deoxyuridine:orthophosphate 2-deoxy-D-ribosyltransferase | Phosphate + H+ + Deoxyuridine <=> Uracil + deoxyribose-1-phosphate | cytosol | 2.4.2.1 | peg.62 | -
Uracil hydro-lyase (adding D-ribose 5-phosphate) | Uracil + ribose-5-phosphate <=> H2O + Pseudouridine 5'-phosphate | cytosol | 4.2.1.70 | (peg.196) or (peg.292 and peg.549) | -
Thymidine:orthophosphate deoxyribosyltransferase | Phosphate + H+ + Thymidine <=> Thymine + deoxyribose-1-phosphate | cytosol | 2.4.2.2, 2.4.2.4 | peg.64 | -
ATP:cytidine 5'-phosphotransferase | ATP + Cytidine <=> ADP + CMP | cytosol | 2.7.1.48 | peg.562 | -
ITP:cytidine 5'-phosphotransferase | ITP + Cytidine <=> CMP + IDP | cytosol | 2.7.1.48 | peg.476 | -
ITP:uridine 5'-phosphotransferase | ITP + Uridine <=> IDP + UMP | cytosol | 2.7.1.48 | peg.562 | -
GTP:uridine 5'-phosphotransferase | GTP + Uridine <=> GDP + UMP | cytosol | 2.7.1.48 | peg.562 | -
ATP:uridine 5'-phosphotransferase | ATP + Uridine <=> ADP + UMP | cytosol | 2.7.1.48 | peg.562 | -
ATP:nucleoside-phosphate phosphotransferase | ATP + UMP <=> ADP + UDP | cytosol | 2.7.4.4 | peg.633 | -
ATP:CMP phosphotransferase | ATP + CMP <=> ADP + CDP | cytosol | 2.7.4.14, 2.7.4.25 | peg.476 | -
ATP:nucleoside-diphosphate phosphatransferase | ATP + CDP <=> ADP + CTP | cytosol | 2.7.4.6 | GAPFILLING | -
GTP:cytidine 5'-phosphotransferase | GTP + Cytidine <=> GDP + CMP | cytosol | 2.7.1.48 | peg.562 | -
Cytidine aminohydrolase | H2O + H+ + Cytidine => NH3 + Uridine | cytosol | 3.5.4.5 | peg.65 | -
ATP:CMP phosphotransferase | ATP + dCMP <=> ADP + dCDP | cytosol | 2.7.4.14, 2.7.4.25 | peg.476 | -
ATP:nucleoside-diphosphate phosphatransferase | ATP + dCDP <=> ADP + dCTP | cytosol | 2.7.4.6 | MANUAL | -
ATP:nucleoside-diphosphate phosphatransferase | ATP + UDP <=> ADP + UTP | cytosol | 2.7.4.6 | MANUAL | -
UTP:cytidine 5'-phosphotransferase | UTP + Cytidine <=> UDP + CMP | cytosol | 2.7.1.48 | peg.562 | -

Subsystem: Pyrimidine metabolism